One subsystem of AGORA2 Escherichia coli EC1870, a genome-scale metabolic model of Escherichia coli EC1870, version 2.01: 20 reactions and 26 genes.

- L-aspartate + H2O + O2 => Hydrogen peroxide + Ammonium + Oxaloacetate in the cytosol. L-aspartate oxidase (EC 1.4.3.16), encoded by WP_001094279.1 or BE41_RS17815.
- L-aspartate + Fumarate => H+ + Iminoaspartate + Succinate in the cytosol. L-aspartate oxidase (EC 1.4.3.16), no gene assigned.
- Dihydroxyacetone phosphate + Iminoaspartate => 2 H2O + phosphate + quinolinate(2-) in the cytosol. quinolinate synthase (EC 4.1.99.-), encoded by 1005554.3.717.peg.
- 2 H+ + 5-Phospho-alpha-D-ribose 1-diphosphate + quinolinate(2-) => CO2 + Nicotinate D-ribonucleotide + Diphosphate in the cytosol. Nicotinate-Nucleotide Diphosphorylase (Carboxylating) (EC 2.4.2.19), encoded by 1005554.3.5368.peg.
- ATP + H+ + Nicotinate D-ribonucleotide => Deamino-NAD+ + Diphosphate in the cytosol. Nicotinate-Nucleotide Adenylyltransferase (EC 2.7.7.1, 2.7.7.18), encoded by 1005554.3.609.peg.
- ATP + Deamino-NAD+ + Ammonium => AMP + H+ + NAD+ + Diphosphate in the cytosol. NAD synthase (nh3) (EC 6.3.1.5, 6.3.5.1), encoded by 1005554.3.2117.peg.
- ATP + Deamino-NAD+ + L-glutamine + H2O => AMP + L-glutamate + H+ + NAD+ + Diphosphate in the cytosol. NAD Synthase (Glutamine-Hydrolysing) (EC 6.3.5.1), encoded by WP_000970087.1.
- 5,6-Dimethylbenzimidazole + Nicotinate D-ribonucleotide => N1-(5-Phospho-alpha-D-ribosyl)-5,6-dimethylbenzimidazole + H+ + Nicotinate in the cytosol. Nicotinate-nucleotide dimethylbenzimidazole phosphoribosyltransferase (EC 2.4.2.21), encoded by WP_001193830.1 or BE41_RS13495.
- H+ + Nicotinate + 5-Phospho-alpha-D-ribose 1-diphosphate => Nicotinate D-ribonucleotide + Diphosphate in the cytosol. NAPRTase (EC 2.4.2.11), encoded by BE41_RS05025 or WP_001301736.1.
- H2O + Nicotinate D-ribonucleotide => Nicotinate D-ribonucleoside + phosphate in the cytosol. Nicotinate D-Ribonucleotide Phosphohydrolase (EC 3.1.3.-, 3.1.3.5), encoded by BE41_RS02400.
- H+ + Nicotinate + alpha-D-Ribose 1-phosphate <=> Nicotinate D-ribonucleoside + phosphate in the cytosol. nucleotide phosphatase (EC 2.4.2.1), encoded by BE41_RS27875 or WP_000224877.1.
- L-aspartate + O2 => Hydrogen peroxide + H+ + Iminoaspartate in the cytosol. L-aspartate oxidase (EC 1.4.3.16), encoded by 1005554.3.3244.peg.
- ATP + NAD+ => ADP + H+ + NADP+ in the cytosol. NAD Kinase (EC 2.7.1.23), encoded by BE41_RS18005.
- dTTP + NAD+ => dTDP + H+ + NADP+ in the cytosol. NAD kinase (dTTP) (EC 2.7.1.23), encoded by BE41_RS18005.
- H2O + NADP+ => NAD+ + phosphate in the cytosol. NADP phosphatase (EC 3.1.3.-, 3.1.3.1, 3.1.3.2), encoded by WP_001302045.1.
- ATP + H+ + NMN => NAD+ + Diphosphate in the cytosol. nicotinamide-nucleotide adenylyltransferase (EC 2.7.7.1, 2.7.7.18), encoded by BE41_RS27905 or BE41_RS03160.
- ADP + H+ + NMN => ATP + N-Ribosylnicotinamide in the cytosol. NMN phosphatase (EC 3.1.3.2), encoded by BE41_RS27905 or BE41_RS28105.
- phosphate + N-Ribosylnicotinamide <=> H+ + Nicotinamide + alpha-D-Ribose 1-phosphate in the cytosol. Purine-Nucleoside Phosphorylase (EC 2.4.2.-, 2.4.2.1), encoded by BE41_RS27875 or WP_000224877.1.
- H2O + Nicotinamide => Nicotinate + Ammonium in the cytosol. nicotinamidase (EC 3.5.1.19), encoded by BE41_RS11915.
- NAD+ + NADPH <=> NADH + NADP+ in the cytosol. NAD(P) transhydrogenase (B-specific) (EC 1.6.1.1), encoded by (WP_001120810.1 or BE41_RS25605) or BE41_RS11040 or (WP_000014036.1 or BE41_RS11035).

Genes: WP_001094279.1, BE41_RS17815, 1005554.3.3244.peg, BE41_RS18005, WP_001302045.1, 1005554.3.2117.peg, WP_000970087.1, BE41_RS05025, WP_001301736.1, BE41_RS27905, BE41_RS03160, BE41_RS28105, BE41_RS11915, 1005554.3.609.peg, WP_001193830.1, BE41_RS13495, 1005554.3.5368.peg, BE41_RS27875, WP_000224877.1, BE41_RS02400, 1005554.3.717.peg, WP_001120810.1, BE41_RS25605, BE41_RS11040, WP_000014036.1, BE41_RS11035

Subsystem: NAD metabolism